Pentose phosphate pathway in an organism or community that the file does not name
Subsystem of SRR9206439.asm1 (Gibbons-Lab/2021_microbiome_course_data), a genome-scale metabolic model of an organism or community that the file does not name. It holds 15 reactions and 18 genes.
The model file names no subsystems; reactions are grouped by the subsystem or pathway that their identifiers have in BiGG, VMH, KEGG or MetaCyc, so a group may be only a fragment of its pathway.

1. Glucose 6-phosphate dehydrogenase (G6PDH2r), EC 1.1.1.363, 1.1.1.49
   D-Glucose 6-phosphate + Nicotinamide adenine dinucleotide phosphate <=> 6-phospho-D-glucono-1,5-lactone + H+ + Nicotinamide adenine dinucleotide phosphate - reduced  (cytosol)
   Genes: k141_106_53
   Rhea 15841, 15842; KEGG R00835; MetaNetX MNXR99907

2. 6-phosphogluconolactonase (PGL), EC 3.1.1.31
   6-phospho-D-glucono-1,5-lactone + H2O => 6-Phospho-D-gluconate + H+  (cytosol)
   Genes: k141_106_53 or k141_106_54 or k141_112_63 or k141_71_11 or k141_78_112
   Rhea 12556, 12557; KEGG R02035; MetaNetX MNXR102539

3. 6-phosphogluconate dehydratase (EDD), EC 4.2.1.12
   6-Phospho-D-gluconate => 2-Dehydro-3-deoxy-D-gluconate 6-phosphate + H2O  (cytosol)
   Genes: k141_108_244
   Rhea 17277, 17278; KEGG R02036; MetaNetX MNXR97898

4. 2-dehydro-3-deoxy-phosphogluconate aldolase (EDA), EC 4.1.2.14, 4.1.2.55
   2-Dehydro-3-deoxy-D-gluconate 6-phosphate => Glyceraldehyde 3-phosphate + Pyruvate  (cytosol)
   Genes: k141_10_4
   Rhea 17089, 17090; KEGG R05605; MetaNetX MNXR97897

5. Transaldolase (TALA), EC 2.2.1.2
   Glyceraldehyde 3-phosphate + Sedoheptulose 7-phosphate <=> D-Erythrose 4-phosphate + D-Fructose 6-phosphate  (cytosol)
   Genes: k141_90_3
   Rhea 17053, 17054; KEGG R01827; MetaNetX MNXR104715

6. Sedoheptulose 1,7-bisphosphate D-glyceraldehyde-3-phosphate-lyase (FBA3), EC 4.1.2.13
   Sedoheptulose 1,7-bisphosphate <=> Dihydroxyacetone phosphate + D-Erythrose 4-phosphate  (cytosol)
   Genes: k141_57_28
   Rhea 30167, 30168; KEGG R01829; MetaNetX MNXR99461

7. Transketolase (TKT2), EC 2.2.1.1
   D-Erythrose 4-phosphate + D-Xylulose 5-phosphate <=> D-Fructose 6-phosphate + Glyceraldehyde 3-phosphate  (cytosol)
   Genes: k141_24_64
   Rhea 27626, 27627; KEGG R01830; MetaNetX MNXR104869

8. Transketolase (TKT1), EC 2.2.1.1
   Alpha-D-Ribose 5-phosphate + D-Xylulose 5-phosphate <=> Glyceraldehyde 3-phosphate + Sedoheptulose 7-phosphate  (cytosol)
   Genes: k141_24_64
   MetaNetX MNXR104868

9. Phosphofructokinase (s7p) (PFK_3), EC 2.7.1.11
   ATP + Sedoheptulose 7-phosphate => ADP + H+ + Sedoheptulose 1,7-bisphosphate  (cytosol)
   Genes: k141_100_59 or k141_108_229
   Rhea 31443, 31444; KEGG R01843; MetaNetX MNXR102510

10. Sedoheptulose-bisphosphatase (SBP), EC 3.1.3.11, 3.1.3.37
   H2O + Sedoheptulose 1,7-bisphosphate => Phosphate + Sedoheptulose 7-phosphate  (cytosol)
   Genes: k141_106_46
   Rhea 17461, 17462; KEGG R01845; MetaNetX MNXR104279

11. Phosphogluconate dehydrogenase (GND), EC 1.1.1.351, 1.1.1.44
   6-Phospho-D-gluconate + Nicotinamide adenine dinucleotide phosphate => CO2 + Nicotinamide adenine dinucleotide phosphate - reduced + D-Ribulose 5-phosphate  (cytosol)
   Genes: k141_106_52
   Rhea 10116, 10117; KEGG R01528; MetaNetX MNXR100389

12. Ribulose 5-phosphate 3-epimerase (RPE), EC 5.1.3.1
   D-Ribulose 5-phosphate <=> D-Xylulose 5-phosphate  (cytosol)
   Genes: k141_33_111
   Rhea 13677, 13678; KEGG R01529; MetaNetX MNXR104083

13. Ribose-5-phosphate isomerase (RPI), EC 5.3.1.6
   Alpha-D-Ribose 5-phosphate <=> D-Ribulose 5-phosphate  (cytosol)
   Genes: k141_108_26 or k141_24_63
   MetaNetX MNXR104084

14. Glucose 6 phosphate isomerase (G6PI), EC 5.1.3.15, 5.3.1.9
   D-Glucose 6-phosphate <=> Beta D glucose 6 phosphate  (cytosol)
   Genes: k141_108_289
   MetaNetX MNXR99909

15. Beta-D-Glucose-6-phosphate NADP+ 1-oxoreductase (G6PBDH), EC 1.1.1.363, 1.1.1.49
   Beta D glucose 6 phosphate + Nicotinamide adenine dinucleotide phosphate => 6-phospho-D-glucono-1,5-lactone + H+ + Nicotinamide adenine dinucleotide phosphate - reduced  (cytosol)
   Genes: k141_106_53
   KEGG R02736; MetaNetX MNXR99903